filtered-Reactions.tbl (DriesClose/Validation-PaRMMoSaHN): phosphopantothenate biosynthesis I
Organism: an organism or community that the file does not name
6 reactions and 3 genes.

- Formaldehyde + 3-Methyl-2-oxobutanoate => 2-Dehydropantoate in the cytosol. 2-dehydropantoate formaldehyde-lyase (3-methyl-2-oxobutanoate-forming) (EC 2.1.2.11), encoded by BCPNCO_14900.
- H2O + 5-10-Methylenetetrahydrofolate + 3-Methyl-2-oxobutanoate <=> Tetrahydrofolate + 2-Dehydropantoate in the cytosol. 5,10-Methylenetetrahydrofolate:3-methyl-2-oxobutanoate hydroxymethyltransferase (EC 2.1.2.11), encoded by BCPNCO_14900.
- ATP + beta-Alanine + Pantoate => PPi + 2 H+ + AMP + PAN in the cytosol. (R)-Pantoate:beta-alanine ligase (AMP-forming) (EC 6.3.2.1), encoded by BCPNCO_14905.
- ATP + PAN => H+ + ADP + 4-phosphopantothenate in the cytosol. ATP:pantothenate 4'-phosphotransferase (EC 2.7.1.33), encoded by BCPNCO_16345.
- ATP + Pantetheine => H+ + ADP + Phosphopantetheine in the cytosol. ATP:pantothenate 4'-phosphotransferase (EC 2.7.1.33), encoded by BCPNCO_16345.
- ATP + N-Pantothenoylcysteine => H+ + ADP + (R)-4'-Phosphopantothenoyl-L-cysteine in the cytosol. ATP:pantothenate 4'-phosphotransferase (EC 2.7.1.33), encoded by BCPNCO_16345.

Genes: BCPNCO_14900, BCPNCO_14905, BCPNCO_16345